Retinol metabolism in Levilactobacillus brevis
Subsystem of Lactobacillus brevis strain 100D8 (Tjmoutinho/Lactobacillus), a genome-scale metabolic model of Levilactobacillus brevis. It holds 4 reactions and 5 genes.
The model file names no subsystems; reactions are grouped by the subsystem or pathway that their identifiers have in BiGG, VMH, KEGG or MetaCyc, so a group may be only a fragment of its pathway.

1. Palmitoyl-CoA:retinol O-acyltransferase (rxn01701_c), EC 2.3.1.76
   Palmitoyl-CoA + Retinol <-> CoA + Retinol palmitate  (cytosol)
   Genes: 1580__SBML_DOTySBML_DOT__peg_._1519

2. Acyl-CoA:retinol O-acyltransferase (rxn06160_c), EC 2.3.1.76
   Retinol + Acyl-CoA <-> CoA + H+ + Retinyl ester  (cytosol)
   Genes: 1580__SBML_DOTySBML_DOT__peg_._1519

3. Retinol:NAD+ oxidoreductase (rxn01530_c), EC 1.1.1.1, 1.1.1.105
   NAD + Retinol <-> NADH + H+ + Retinal  (cytosol)
   Genes: 1580__SBML_DOTySBML_DOT__peg_._1100 or 1580__SBML_DOTySBML_DOT__peg_._1790 or 1580__SBML_DOTySBML_DOT__peg_._1938 or 1580__SBML_DOTySBML_DOT__peg_._957

4. Palmitoyl-CoA:retinol O-acyltransferase (rxn11892_c), EC 2.3.1.76
   Palmitoyl-CoA + 11-cis-Retinol <-> CoA + 11-cis-Retinyl palmitate  (cytosol)
   Genes: 1580__SBML_DOTySBML_DOT__peg_._1519

Genes: 1580__SBML_DOTySBML_DOT__peg_._1519, 1580__SBML_DOTySBML_DOT__peg_._1100, 1580__SBML_DOTySBML_DOT__peg_._1790, 1580__SBML_DOTySBML_DOT__peg_._1938, 1580__SBML_DOTySBML_DOT__peg_._957